AGORA 1.03 Bacteroides sp. D1: genome-scale metabolic model of Bacteroides sp. D1
AGORA reconstructs the metabolism of human gut microbes semi-automatically (Magnusdottir et al. 2017, PMID 27893703).

The model has 1103 reactions, 992 metabolites and 802 genes. Metabolites by compartment: cytosol 891, extracellular space 101.

Subsystems (reactions, genes):
- Fatty acid synthesis: 117, 13
- Exchange/demand reaction: 112, 108
- Glycerophospholipid metabolism: 108, 27
- Transport, extracellular: 96, 58
- Nucleotide interconversion: 63, 32
- Cell wall biosynthesis: 30, 21
- Folate metabolism: 30, 23
- Valine, leucine, and isoleucine metabolism: 27, 12
- Glycolysis/gluconeogenesis: 25, 36
- Glycine, serine, alanine, and threonine metabolism: 21, 24
- Pentose phosphate pathway: 20, 24
- Arginine and proline metabolism: 19, 19
- Citric acid cycle: 18, 18
- Peptide metabolism: 18, 5
- Biotin metabolism: 17, 11
- Aminosugar metabolism: 17, 36
- Starch and sucrose metabolism: 15, 33
- Pyrimidine synthesis: 15, 16
- NAD metabolism: 15, 12
- Vitamin B6 metabolism: 14, 8
- Pentose and glucuronate interconversions: 14, 16
- Pyruvate metabolism: 14, 18
- Methionine and cysteine metabolism: 14, 13
- Histidine metabolism: 14, 16
- Fructose and mannose metabolism: 14, 17
- Vitamin B2 metabolism: 13, 13
- Purine synthesis: 12, 12
- Purine catabolism: 11, 8
- Reactions with no subsystem: 11, 25
- Lipopolysaccharide biosynthesis: 11, 12
- Phenylalanine metabolism: 11, 11
- CoA synthesis: 10, 8
- Alanine and aspartate metabolism: 10, 21
- Tryptophan metabolism: 10, 10
- Terpenoid backbone biosynthesis: 10, 9
- Ubiquinone and other terpenoid-quinone biosynthesis: 9, 8
- Pyrimidine catabolism: 9, 7
- Lysine metabolism: 8, 8
- Thiamine metabolism: 8, 10
- Glyoxylate and dicarboxylate metabolism: 8, 4
- Glutamate metabolism: 8, 10
- Bile acid metabolism: 7, 2
- Plant polysaccharide degradation: 6, 11
- Urea cycle: 5, 4
- Inositol phosphate metabolism: 5, 5
- Propanoate metabolism: 5, 6
- Nucleotide salvage pathway: 4, 3
- Tyrosine metabolism: 4, 3
- Unassigned: 4, 6
- Fatty acid oxidation: 3, 7
- Butanoate metabolism: 3, 5
- Vitamin B12 metabolism: 3, 1
- Galactose metabolism: 3, 33
- Others: 3, 2
- Miscellaneous: 2, 1
- Nitrogen metabolism: 2, 4
- Cholesterol metabolism: 2, 2
- Nucleotide sugar metabolism: 2, 6
- Sulfur metabolism: 2, 3
- ROS detoxification: 2, 7
- Aminobenzoate degradation: 1, 5
- Tropane, piperidine and pyridine alkaloid biosynthesis: 1, 0
- Methane metabolism: 1, 0
- Glutathione metabolism: 1, 5
- beta-Alanine metabolism: 1, 1
- Benzoate degradation: 1, 1
- tRNA Charging: 1, 1
- Tetrahydrobiopterin metabolism: 1, 1
- Squalene and cholesterol synthesis: 1, 1
- Lipoate metabolism: 1, 1

Biomass reaction biomass525: 0.0078094 acyl carrier protein + 0.092476 Peptidoglycan polymer (n subunits) + 0.50006 L-alanine + 0.0078094 S-Adenosyl-L-methionine + 0.28827 L-argininium(1+) + 0.23468 L-asparagine + 0.23468 L-aspartate(1-) + 40.1701 ATP + 0.0078094 calcium(2+) + 0.0078094 Chloride + 0.0078094 Coenzyme A + 0.0078094 Co2+ + 0.12988 CTP + 0.0078094 Cu2+ + 0.08898 L-cysteine + 0.011747 dATP + 0.011747 dCTP + 0.011747 dGTP + DNA replication + 0.011747 dTTP + 0.0078094 Flavin adenine dinucleotide oxidized + 0.0078094 Fe2+ + 0.0078094 Fe3+ + 0.25601 L-glutamine + 0.25601 L-glutamate(1-) + 0.5958 Glycine + 0.2091 GTP + 34.7965 Water + 0.092623 L-histidine + 0.28255 L-isoleucine + 0.0078094 potassium + 0.43866 L-leucine + 0.33355 L-lysinium(1+) + 0.14934 L-methionine + 0.0078094 magnesium + 0.0078094 Mn2+ + 0.0078094 Nicotinamide adenine dinucleotide + 0.0078094 Nicotinamide adenine dinucleotide phosphate + 0.18056 L-phenylalanine + 0.21543 L-proline + Protein biosynthesis + 0.0078094 Pyridoxal 5-phosphate + 0.0078094 Riboflavin + RNA transcription + 0.2097 L-serine + 0.0078094 sulfate + 0.24665 L-threonine + 0.055157 L-tryptophan + 0.13425 L-tyrosine + 0.092476 Undecaprenyl diphosphate + 0.14027 UTP + 0.4116 L-valine + 0.0078094 Zinc => 0.092476 Peptidoglycan polymer (n-1 subunits) + 40 ADP + 0.0078094 apoprotein + Produced biomass + 40 proton + 39.9922 hydrogenphosphate + 0.6024 Diphosphate